R_intestinalis_L182 (cumbof/muODE): staphyloferrin A biosynthesis
Organism: an organism or community that the file does not name
5 reactions and 4 genes.

reaction | equation | compartment | EC | gene rule | PMID
rxn00417_c0: glutamine racemase | L-Glutamine <=> D-Glutamine | cytosol | 5.1.1.10, 5.1.1.1 | LR027880_1_1466 or LR027880_1_1725 or LR027880_1_1945 or LR027880_1_2646 | -
rxn00425_c0: serine racemase | L-Serine <=> D-Serine | cytosol | 5.1.1.10, 5.1.1.1 | LR027880_1_1466 or LR027880_1_1725 or LR027880_1_1945 or LR027880_1_2646 | -
rxn00472_c0: ornithine racemase | Ornithine <=> D-Ornithine | cytosol | 5.1.1.10, 5.1.1.1 | LR027880_1_1466 or LR027880_1_1725 or LR027880_1_1945 or LR027880_1_2646 | -
rxn00652_c0: 2-Amino-3-mercaptopropionic acid racemase | L-Cysteine <=> D-Cysteine | cytosol | 5.1.1.10, 5.1.1.1 | LR027880_1_1466 or LR027880_1_1725 or LR027880_1_1945 or LR027880_1_2646 | -
rxn05955_c0: amino-acid racemase | L-Amino acid <=> D-Amino acid | cytosol | 5.1.1.10, 5.1.1.1 | LR027880_1_1466 or LR027880_1_1725 or LR027880_1_1945 or LR027880_1_2646 | -

Genes: LR027880_1_1466, LR027880_1_1725, LR027880_1_1945, LR027880_1_2646